Cardiolipin Biosynthesis CL(11:0/i-18:0/i-19:0/a-25:0) (SMP0188671)

Organism: Homo sapiens
Category: Metabolite Pathway / Metabolic

Description
Cardiolipin (CL) is an important component of the inner mitochondrial membrane where it constitutes about 20% of the total lipid composition. It is essential for the optimal function of numerous enzymes that are involved in mitochondrial energy metabolism (Wikipedia). Cardiolipin biosynthesis occurs mainly in the mitochondria, but there also exists an alternative synthesis route for CDP-diacylglycerol that takes place in the endoplasmic reticulum. This second route may supplement this pathway. All membrane-localized enzymes are coloured dark green in the image. First, dihydroxyacetone phosphate (or glycerone phosphate) from glycolysis is used by the cytosolic enzyme glycerol-3-phosphate dehydrogenase [NAD(+)] to synthesize sn-glycerol 3-phosphate. Second, the mitochondrial outer membrane enzyme glycerol-3-phosphate acyltransferase esterifies an acyl-group to the sn-1 position of sn-glycerol 3-phosphate to form 1-acyl-sn-glycerol 3-phosphate (lysophosphatidic acid or LPA). Third, the enzyme 1-acyl-sn-glycerol-3-phosphate acyltransferase converts LPA into phosphatidic acid (PA or 1,2-diacyl-sn-glycerol 3-phosphate) by esterifying an acyl-group to the sn-2 position of the glycerol backbone. PA is then transferred to the inner mitochondrial membrane to continue cardiolipin synthesis. Fourth, magnesium-dependent phosphatidate cytidylyltransferase catalyzes the conversion of PA into CDP-diacylglycerol. Fifth, CDP-diacylglycerol--glycerol-3-phosphate 3-phosphatidyltransferase synthesizes phosphatidylglycerophosphate (PGP). Sixth, phosphatidylglycerophosphatase and protein-tyrosine phosphatase dephosphorylates PGP to form phosphatidylglycerol (PG). Last, cardiolipin synthase catalyzes the synthesis of cardiolipin by transferring a phosphatidyl group from a second CDP-diacylglycerol to PG. It requires a divalent metal cation cofactor.

Proteins
Glycerol-3-phosphate dehydrogenase [NAD(+)], cytoplasmic (GPD1, P21695); 1-Acyl-sn-glycerol-3-phosphate acyltransferase epsilon (AGPAT5, Q9NUQ2); Phosphatidate cytidylyltransferase 2 (CDS2, O95674); CDP-diacylglycerol--glycerol-3-phosphate 3-phosphatidyltransferase, mitochondrial (PGS1, Q32NB8); Phosphatidylglycerophosphatase and protein-tyrosine phosphatase 1 (PTPMT1, Q8WUK0); Cardiolipin synthase (CRLS1, Q9UJA2); Glycerol-3-phosphate acyltransferase

Genes in the diagram
GPAM

Metabolites
CDP-DG(i-19:0/a-25:0); Coenzyme A; Cytidine monophosphate; Cytidine triphosphate; Dihydroxyacetone phosphate; Glycerol 3-phosphate; Hydrogen Ion; Isooctadecanoyl-CoA; NAD; NADH; PG(16:0/16:0); Phosphate; Pyrophosphate; Undecanoyl-CoA; Water

Reactions among these elements
1. Dihydroxyacetone phosphate + NADH => Glycerol 3-phosphate + NAD; catalyst: Glycerol-3-phosphate dehydrogenase [NAD(+)], cytoplasmic (GPD1)

References
PMID 16678169, PMID 21173190, PMID 22409430, PMID 18238778, PMID 16460752, PMID 24549054, PMID 7772607, PMID 14702039, PMID 17974005